Path2Models BMID000000140578: Glycerophospholipid metabolism
Organism: Mycobacterium sp. (strain Spyr1)
12 reactions and 14 genes.
The model assigns no subsystems; reactions are grouped by the KEGG pathway of their KEGG reaction, so a group may be only a fragment of its pathway. Arrows are two-way because the pipeline did not curate directions.

1. CDP-diacylglycerol:L-serine 3-phosphatidyltransferase, EC 2.7.8.8
   H(+) + CMP + 3-sn-phosphatidyl-L-serine <=> a CDP-diacylglycerol + L-serine  (intracellular)
   Genes: Mspyr1_06270
   KEGG R01800

2. CTP:phosphatidate cytidyltransferase, EC 2.7.7.41
   H(+) + diphosphate(3-) + a CDP-diacylglycerol <=> H(+) + a 1,2-diacylglycerol-3-phosphate + CTP(3-)  (intracellular)
   Genes: Mspyr1_34650
   KEGG R01799

3. acyl-CoA:1-acyl-sn-glycerol-3-phosphate 2-O-acyltransferase, EC 2.3.1.51
   a 1,2-diacylglycerol-3-phosphate + CoA <=> 1-acyl-sn-glycerol 3-phosphate + acyl-CoA  (intracellular)
   Genes: Mspyr1_23000
   KEGG R02241

4. acyl-CoA:sn-glycerol-3-phosphate 1-O-acyltransferase, EC 2.3.1.15
   CoA + 1-acyl-sn-glycerol 3-phosphate <=> acyl-CoA + sn-glycerol 3-phosphate(2-)  (intracellular)
   Genes: Mspyr1_19950
   KEGG R00851

5. sn-Glycero-3-phosphoethanolamine glycerophosphohydrolase, EC 3.1.4.2, 3.1.4.46
   H2O + sn-glycero-3-phosphoethanolamine zwitterion <=> H(+) + ethanolamine + sn-glycerol 3-phosphate(2-)  (intracellular)
   Genes: Mspyr1_50470
   KEGG R01470

6. L-1-phosphatidylethanolamine:L-serine phosphatidyltransferase, EC 2.7.8.29
   ethanolamine + 3-sn-phosphatidyl-L-serine <=> sn-glycero-3-phosphoethanolamine zwitterion + L-serine  (intracellular)
   Genes: Mspyr1_06280
   KEGG R07376

7. Phsophatidyl-L-serine carboxy-lyase, EC 4.1.1.65
   H(+) + 3-sn-phosphatidyl-L-serine <=> CO(2) + sn-glycero-3-phosphoethanolamine zwitterion  (intracellular)
   Genes: Mspyr1_06280
   KEGG R02055

8. sn-Glycerol-3-phosphate:NAD+ 2-oxidoreductase, EC 1.1.1.261, 1.1.1.8, 1.1.1.94
   H(+) + NADH(2-) + glycerone phosphate <=> sn-glycerol 3-phosphate(2-) + NAD(+)  (intracellular)
   Genes: Mspyr1_08140 or Mspyr1_35640
   KEGG R00842

9. sn-Glycerol-3-phosphate:NADP+ 2-oxidoreductase, EC 1.1.1.261, 1.1.1.94
   H(+) + NADPH + glycerone phosphate <=> NADP(+) + sn-glycerol 3-phosphate(2-)  (intracellular)
   Genes: Mspyr1_08140 or Mspyr1_35640
   KEGG R00844

10. sn-Glycerol-3-phosphate:(acceptor) 2-oxidoreductase, EC 1.1.5.3, 1.1.99.5
   H(+) + sn-glycerol 3-phosphate(2-) + FAD <=> H(+) + FADH2 + glycerone phosphate  (intracellular)
   Genes: Mspyr1_20840 or Mspyr1_22140 or Mspyr1_42310
   KEGG R00848

11. sn-Glycero-3-phosphocholine glycerophosphohydrolase, EC 3.1.4.2, 3.1.4.46
   H2O + L-alpha-glycerophosphocholine <=> H(+) + sn-glycerol 3-phosphate(2-) + choline  (intracellular)
   Genes: Mspyr1_50470
   KEGG R01030

12. CDP-diacylglycerol:sn-glycerol-3-phosphate 3-phosphatidyltransferase, EC 2.7.8.5
   H(+) + CMP + 3-(3-sn-phosphatidyl)-sn-glycerol 1-phosphate <=> a CDP-diacylglycerol + sn-glycerol 3-phosphate(2-)  (intracellular)
   Genes: Mspyr1_27390 or Mspyr1_31790 or Mspyr1_33340
   KEGG R01801